Metabolic pathways - Trichoderma reesei QM6a (part 5 of 10)
KEGG pathway tre01100
Organism: Trichoderma reesei QM6a (Eukaryotes > Fungi > Ascomycetes > Sordariomycetes)
Genes are placed on KEGG's reference pathway by orthology. The organism may not use every step.

[De novo pyrimidine biosynthesis, glutamine (+ PRPP) => UMP (module M00051, partly present)]
3) N-Carbamoyl-L-aspartate <=> (S)-Dihydroorotate. (S)-Dihydroorotate + H2O <=> N-Carbamoyl-L-aspartate (R01993, EC 3.5.2.3). Catalysed by dihydroorotase: TRIREDRAFT_110899.
4) (S)-Dihydroorotate <=> Orotate. (S)-Dihydroorotate + Fumarate <=> Orotate + Succinate (R01867, EC 1.3.98.1). Catalysed by dihydroorotate dehydrogenase (fumarate): TRIREDRAFT_67494. Alternatively: (S)-Dihydroorotate + Quinone <=> Orotate + Hydroquinone (R01868, EC 1.3.5.2). Catalysed by dihydroorotate dehydrogenase: TRIREDRAFT_75226.
5) Orotate + 5-Phospho-alpha-D-ribose 1-diphosphate <=> Orotidine 5'-phosphate. Orotidine 5'-phosphate + Diphosphate <=> Orotate + 5-Phospho-alpha-D-ribose 1-diphosphate (R01870, EC 2.4.2.10). Catalysed by orotate phosphoribosyltransferase: TRIREDRAFT_21435; uridine monophosphate synthetase: TRIREDRAFT_74020.
6) Orotidine 5'-phosphate <=> UMP. Orotidine 5'-phosphate <=> UMP + CO2 (R00965, EC 4.1.1.23). Catalysed by uridine monophosphate synthetase: TRIREDRAFT_74020.

[Photorespiration (module M00532, partly present)]
1) D-Ribulose 1,5-bisphosphate <=> 2-Phosphoglycolate + 3-Phospho-D-glycerate. Reaction R03140. No gene is listed for this step.
2) 2-Phosphoglycolate <=> Glycolate. Reaction R01334. No gene is listed for this step.
3) Glycolate + Oxygen <=> Glyoxylate + Hydrogen peroxide. Reaction R00475. No gene is listed for this step.
4) Hydrogen peroxide => Oxygen. 2 Hydrogen peroxide <=> Oxygen + 2 H2O (R00009, EC 1.11.1.6). Catalysed by catalase: TRIREDRAFT_106245, TRIREDRAFT_120371, TRIREDRAFT_58472, TRIREDRAFT_67013, TRIREDRAFT_67538, cat1 (TRIREDRAFT_70600), TRIREDRAFT_73818.
5) From the product of step 3: Glyoxylate + L-Glutamate <=> 2-Oxoglutarate + Glycine. Glycine + 2-Oxoglutarate <=> Glyoxylate + L-Glutamate (R00372, EC 2.6.1.44). Catalysed by alanine-glyoxylate transaminase / serine-glyoxylate transaminase / serine-pyruvate transaminase: TRIREDRAFT_121814.
- Alternative to step 5: Glyoxylate <=> Glycine. L-Alanine + Glyoxylate <=> Pyruvate + Glycine (R00369, EC 2.6.1.44). Catalysed by alanine-glyoxylate transaminase / serine-glyoxylate transaminase / serine-pyruvate transaminase: TRIREDRAFT_121814.
6) Glycine <=> L-Serine. Reaction R00945 (TRIREDRAFT_121686, TRIREDRAFT_65295), as in step 1 of module M00141.
7) L-Serine + Glyoxylate <=> Hydroxypyruvate + Glycine (R00588, EC 2.6.1.45). Catalysed by alanine-glyoxylate transaminase / serine-glyoxylate transaminase / serine-pyruvate transaminase: TRIREDRAFT_121814.
8) Hydroxypyruvate <=> D-Glycerate. D-Glycerate + NAD+ <=> Hydroxypyruvate + NADH + H+ (R01388, EC 1.1.1.26). Catalysed by glyoxylate reductase: TRIREDRAFT_110170.
9) D-Glycerate <=> 3-Phospho-D-glycerate. ATP + D-Glycerate <=> ADP + 3-Phospho-D-glycerate (R01514, EC 2.7.1.31). Catalysed by D-glycerate 3-kinase: TRIREDRAFT_56117.
10) From the product of step 7: Glycine <=> Ammonia. Reaction R01221 (TRIREDRAFT_81339, TRIREDRAFT_77373, TRIREDRAFT_78864, TRIREDRAFT_121464), as in step 4 of module M00621.

[Siroheme biosynthesis, glutamyl-tRNA => siroheme (module M00846, partly present)]
1) L-Glutamyl-tRNA(Glu) <=> (S)-4-Amino-5-oxopentanoate. Reaction R04109. No gene is listed for this step.
2) (S)-4-Amino-5-oxopentanoate <=> 5-Aminolevulinate. Reaction R02272 (TRIREDRAFT_49112), as in step 3 of module M00121.
3) 5-Aminolevulinate <=> Porphobilinogen. Reaction R00036 (TRIREDRAFT_119954), as in step 2 of module M00868.
4) Porphobilinogen <=> Hydroxymethylbilane. Reaction R00084 (TRIREDRAFT_110890, TRIREDRAFT_3596), as in step 3 of module M00868.
5) Hydroxymethylbilane <=> Uroporphyrinogen III. Reaction R03165 (TRIREDRAFT_61153), as in step 4 of module M00868.
6) Uroporphyrinogen III <=> Precorrin 2. 2 S-Adenosyl-L-methionine + Uroporphyrinogen III <=> 2 S-Adenosyl-L-homocysteine + Precorrin 2 (R03194, EC 2.1.1.107). Catalysed by uroporphyrin-III C-methyltransferase: TRIREDRAFT_4860.
7) Precorrin 2 <=> Sirohydrochlorin. Precorrin 2 + NAD+ <=> Sirohydrochlorin + NADH + H+ (R03947, EC 1.3.1.76). Catalysed by precorrin-2 dehydrogenase / sirohydrochlorin ferrochelatase: TRIREDRAFT_54181.
8) Sirohydrochlorin <=> Siroheme. Siroheme + 2 H+ <=> Fe2+ + Sirohydrochlorin (R02864, EC 4.99.1.4). Catalysed by precorrin-2 dehydrogenase / sirohydrochlorin ferrochelatase: TRIREDRAFT_54181.

[Heme biosynthesis, bacteria, glutamyl-tRNA => coproporphyrin III => heme (module M00926, partly present)]
1) L-Glutamyl-tRNA(Glu) <=> (S)-4-Amino-5-oxopentanoate. Reaction R04109. No gene is listed for this step.
2) (S)-4-Amino-5-oxopentanoate <=> 5-Aminolevulinate. Reaction R02272 (TRIREDRAFT_49112), as in step 3 of module M00121.
3) 5-Aminolevulinate <=> Porphobilinogen. Reaction R00036 (TRIREDRAFT_119954), as in step 2 of module M00868.
4) Porphobilinogen <=> Hydroxymethylbilane. Reaction R00084 (TRIREDRAFT_110890, TRIREDRAFT_3596), as in step 3 of module M00868.
5) Hydroxymethylbilane <=> Uroporphyrinogen III. Reaction R03165 (TRIREDRAFT_61153), as in step 4 of module M00868.
6) Uroporphyrinogen III <=> Coproporphyrinogen III. Reaction R03197 (TRIREDRAFT_58073), as in step 5 of module M00868.
7) Coproporphyrinogen III <=> Coproporphyrin III. Coproporphyrinogen III + 3 Oxygen <=> Coproporphyrin III + 3 Hydrogen peroxide (R04178, EC 1.3.3.15). Catalysed by protoporphyrinogen/coproporphyrinogen III oxidase: TRIREDRAFT_57263.
8) Coproporphyrin III <=> Fe-coproporphyrin III. Fe-coproporphyrin III + 2 H+ <=> Coproporphyrin III + Fe2+ (R11329, EC 4.99.1.9). Catalysed by protoporphyrin/coproporphyrin ferrochelatase: TRIREDRAFT_78582.
9) Fe-coproporphyrin III <=> Heme. Reaction R11522. No gene is listed for this step.

[Riboflavin biosynthesis, fungi, GTP => riboflavin/FMN/FAD (module M00911, partly present)]
1) GTP <=> 2,5-Diamino-6-(5-phospho-D-ribosylamino)pyrimidin-4(3H)-one. GTP + 4 H2O <=> Formate + 2,5-Diamino-6-(5-phospho-D-ribosylamino)pyrimidin-4(3H)-one + 2 Orthophosphate (R00425, EC 3.5.4.25). Catalysed by GTP cyclohydrolase II: TRIREDRAFT_123805.
2) 2,5-Diamino-6-(5-phospho-D-ribosylamino)pyrimidin-4(3H)-one => 2,5-Diamino-6-(5-phospho-D-ribitylamino)pyrimidin-4(3H)-one. 2,5-Diamino-6-(5-phospho-D-ribosylamino)pyrimidin-4(3H)-one + NADH + H+ <=> 2,5-Diamino-6-(5-phospho-D-ribitylamino)pyrimidin-4(3H)-one + NAD+ (R09375, EC 1.1.1.302). Catalysed by 2,5-diamino-6-(ribosylamino)-4(3H)-pyrimidinone 5'-phosphate reductase: TRIREDRAFT_103563. Alternatively: 2,5-Diamino-6-(5-phospho-D-ribosylamino)pyrimidin-4(3H)-one + NADPH + H+ <=> 2,5-Diamino-6-(5-phospho-D-ribitylamino)pyrimidin-4(3H)-one + NADP+ (R09376, EC 1.1.1.302). Catalysed by 2,5-diamino-6-(ribosylamino)-4(3H)-pyrimidinone 5'-phosphate reductase: TRIREDRAFT_103563.
3) 2,5-Diamino-6-(5-phospho-D-ribitylamino)pyrimidin-4(3H)-one <=> 5-Amino-6-(5'-phospho-D-ribitylamino)uracil. Reaction R09377. No gene is listed for this step.
4) 5-Amino-6-(5'-phospho-D-ribitylamino)uracil <=> 5-Amino-6-(1-D-ribitylamino)uracil. Reaction R07280. No gene is listed for this step.
5) New starting compound: D-Ribulose 5-phosphate <=> L-3,4-Dihydroxybutan-2-one 4-phosphate. D-Ribulose 5-phosphate <=> L-3,4-Dihydroxybutan-2-one 4-phosphate + Formate (R07281, EC 4.1.99.12). Catalysed by 3,4-dihydroxy 2-butanone 4-phosphate synthase: TRIREDRAFT_111351.
6) 5-Amino-6-(1-D-ribitylamino)uracil + L-3,4-Dihydroxybutan-2-one 4-phosphate <=> 6,7-Dimethyl-8-(D-ribityl)lumazine. 5-Amino-6-(1-D-ribitylamino)uracil + L-3,4-Dihydroxybutan-2-one 4-phosphate <=> 6,7-Dimethyl-8-(D-ribityl)lumazine + 2 H2O + Orthophosphate (R04457, EC 2.5.1.78). Catalysed by 6,7-dimethyl-8-ribityllumazine synthase: TRIREDRAFT_108398.
7) 6,7-Dimethyl-8-(D-ribityl)lumazine <=> Riboflavin. 2 6,7-Dimethyl-8-(D-ribityl)lumazine <=> Riboflavin + 5-Amino-6-(1-D-ribitylamino)uracil (R00066, EC 2.5.1.9). Catalysed by riboflavin synthase: TRIREDRAFT_110678.
8) Riboflavin <=> FMN. ATP + Riboflavin <=> ADP + FMN (R00549, EC 2.7.1.26). Catalysed by riboflavin kinase: TRIREDRAFT_64385.
9) FMN <=> FAD. ATP + FMN <=> Diphosphate + FAD (R00161, EC 2.7.7.2). Catalysed by FAD synthetase: TRIREDRAFT_63354.

[Adenine ribonucleotide degradation, AMP => Urate (module M00958, partly present)]
1) AMP <=> IMP. AMP + H2O <=> IMP + Ammonia (R00181, EC 3.5.4.6). Catalysed by AMP deaminase: amp4 (TRIREDRAFT_35522), TRIREDRAFT_67484.
2) IMP <=> Inosine. IMP + H2O <=> Inosine + Orthophosphate (R01126, EC 3.1.3.99, 3.1.3.-). Catalysed by IMP and pyridine-specific 5'-nucleotidase: TRIREDRAFT_3372.
3) From the substrate of step 1: AMP <=> Adenosine. Reaction R00183. No gene is listed for this step.
4) Adenosine <=> Inosine. Adenosine + H2O <=> Inosine + Ammonia (R01560, EC 3.5.4.4). Catalysed by adenosine deaminase: TRIREDRAFT_69753; adenosine deaminase CECR1: TRIREDRAFT_63889, TRIREDRAFT_66689, TRIREDRAFT_68522.
5) Inosine <=> Hypoxanthine. Reaction R01863. No gene is listed for this step.
6) Hypoxanthine <=> Xanthine. Hypoxanthine + NAD+ + H2O <=> Xanthine + NADH + H+ (R01768, EC 1.17.1.4). Catalysed by xanthine dehydrogenase/oxidase: TRIREDRAFT_78797. Alternatively: Hypoxanthine + Oxygen + H2O <=> Xanthine + Hydrogen peroxide (R01769, EC 1.17.3.2). Catalysed by xanthine dehydrogenase/oxidase: TRIREDRAFT_78797.
7) Xanthine <=> Urate. Xanthine + NAD+ + H2O <=> Urate + NADH + H+ (R02103, EC 1.17.1.4). Catalysed by xanthine dehydrogenase/oxidase: TRIREDRAFT_78797. Alternatively: Xanthine + H2O + Oxygen <=> Urate + Hydrogen peroxide (R02107, EC 1.17.3.2). Catalysed by xanthine dehydrogenase/oxidase: TRIREDRAFT_78797.

[Pantothenate biosynthesis, valine/L-aspartate => pantothenate (module M00119, partly present)]
1) L-Valine <=> 3-Methyl-2-oxobutanoic acid. Reaction R01214 (TRIREDRAFT_123820, TRIREDRAFT_45459, TRIREDRAFT_75294), as in step 5 of module M00019.
2) 3-Methyl-2-oxobutanoic acid <=> 2-Dehydropantoate. 5,10-Methylenetetrahydrofolate + 3-Methyl-2-oxobutanoic acid + H2O <=> Tetrahydrofolate + 2-Dehydropantoate (R01226, EC 2.1.2.11). Catalysed by 3-methyl-2-oxobutanoate hydroxymethyltransferase: TRIREDRAFT_50159.
3) 2-Dehydropantoate <=> (R)-Pantoate. (R)-Pantoate + NADP+ <=> 2-Dehydropantoate + NADPH + H+ (R02472, EC 1.1.1.169). Catalysed by 2-dehydropantoate 2-reductase: TRIREDRAFT_62034.
4) New starting compound: L-Aspartate <=> beta-Alanine. L-Aspartate <=> beta-Alanine + CO2 (R00489, EC 4.1.1.15). Catalysed by glutamate decarboxylase: TRIREDRAFT_121664, TRIREDRAFT_122350.
5) (R)-Pantoate + beta-Alanine <=> Pantothenate. ATP + (R)-Pantoate + beta-Alanine <=> AMP + Diphosphate + Pantothenate (R02473, EC 6.3.2.1). Catalysed by pantoate--beta-alanine ligase: TRIREDRAFT_74080.

[Malonate semialdehyde pathway, propanoyl-CoA => acetyl-CoA (module M00013, partly present)]
1) Propanoyl-CoA <=> Propenoyl-CoA. Reaction R04432 or R12356. No gene is listed for this step.
2) Propenoyl-CoA <=> 3-Hydroxypropionyl-CoA. 3-Hydroxypropionyl-CoA <=> Propenoyl-CoA + H2O (R03045, EC 4.2.1.17, 4.2.1.-). Catalysed by enoyl-CoA hydratase: TRIREDRAFT_111085, TRIREDRAFT_120765; multifunctional beta-oxidation protein: TRIREDRAFT_2392.
3) 3-Hydroxypropionyl-CoA <=> 3-Hydroxypropanoate. 3-Hydroxypropanoate + CoA <=> 3-Hydroxypropionyl-CoA + H2O (R03158, EC 3.1.2.4). Catalysed by 3-hydroxyisobutyryl-CoA hydrolase: TRIREDRAFT_63882.
4) 3-Hydroxypropanoate <=> 3-Oxopropanoate. 3-Hydroxypropanoate + NAD+ <=> 3-Oxopropanoate + NADH + H+ (R01608, EC 1.1.1.59). Catalysed by 3-hydroxyisobutyrate/3-hydroxypropionate dehydrogenase: TRIREDRAFT_104140.
5) 3-Oxopropanoate <=> Acetyl-CoA. 3-Oxopropanoate + CoA + NAD+ <=> Acetyl-CoA + CO2 + NADH + H+ (R00705, EC 1.2.1.18, 1.2.1.27). Catalysed by malonate-semialdehyde dehydrogenase (acetylating) / methylmalonate-semialdehyde dehydrogenase: TRIREDRAFT_112126, TRIREDRAFT_54525. Alternatively: 3-Oxopropanoate + CoA + NADP+ <=> Acetyl-CoA + CO2 + NADPH + H+ (R00706, EC 1.2.1.18). Catalysed by malonate-semialdehyde dehydrogenase (acetylating) / methylmalonate-semialdehyde dehydrogenase: TRIREDRAFT_112126, TRIREDRAFT_54525.

[Purine degradation, xanthine => urea (module M00546, partly present)]
1) Xanthine <=> Urate. Reaction R02103 (TRIREDRAFT_78797), as in step 7 of module M00958. Alternatively: Reaction R02107 (TRIREDRAFT_78797), as in step 7 of module M00958.
2) Urate <=> 5-Hydroxyisourate. Urate + Oxygen + H2O <=> 5-Hydroxyisourate + Hydrogen peroxide (R02106, EC 1.7.3.3). Catalysed by urate oxidase: TRIREDRAFT_76381.
3) 5-Hydroxyisourate <=> 5-Hydroxy-2-oxo-4-ureido-2,5-dihydro-1H-imidazole-5-carboxylate. 5-Hydroxyisourate + H2O <=> 5-Hydroxy-2-oxo-4-ureido-2,5-dihydro-1H-imidazole-5-carboxylate (R06601, EC 3.5.2.17). Catalysed by 5-hydroxyisourate hydrolase: TRIREDRAFT_104842.
4) 5-Hydroxy-2-oxo-4-ureido-2,5-dihydro-1H-imidazole-5-carboxylate <=> (S)-Allantoin. Reaction R06604. No gene is listed for this step.
5) (S)-Allantoin <=> Allantoate. (S)-Allantoin + H2O <=> Allantoate (R02425, EC 3.5.2.5). Catalysed by allantoinase: TRIREDRAFT_123795.
6) Allantoate <=> Urea. Reaction R02422. No gene is listed for this step.

[Ornithine biosynthesis, glutamate => ornithine (module M00028, partly present)]
1) L-Glutamate <=> N-Acetyl-L-glutamate. Acetyl-CoA + L-Glutamate <=> CoA + N-Acetyl-L-glutamate (R00259, EC 2.3.1.1). Catalysed by amino-acid N-acetyltransferase: TRIREDRAFT_55123; glutamate N-acetyltransferase / amino-acid N-acetyltransferase: TRIREDRAFT_77242.
2) N-Acetyl-L-glutamate <=> N-Acetyl-L-glutamate 5-phosphate. Reaction R02649. No gene is listed for this step.
3) N-Acetyl-L-glutamate 5-phosphate <=> N-Acetyl-L-glutamate 5-semialdehyde. Reaction R03443. No gene is listed for this step.
4) N-Acetyl-L-glutamate 5-semialdehyde <=> N-Acetylornithine. N-Acetylornithine + 2-Oxoglutarate <=> N-Acetyl-L-glutamate 5-semialdehyde + L-Glutamate (R02283, EC 2.6.1.11). Catalysed by acetylornithine aminotransferase: TRIREDRAFT_63180.
5) N-Acetylornithine <=> L-Ornithine. N-Acetylornithine + H2O <=> Acetate + L-Ornithine (R00669, EC 3.5.1.16). Catalysed by acetylornithine deacetylase: TRIREDRAFT_40199. Alternatively: N-Acetylornithine + L-Glutamate <=> L-Ornithine + N-Acetyl-L-glutamate (R02282, EC 2.3.1.35). Catalysed by glutamate N-acetyltransferase / amino-acid N-acetyltransferase: TRIREDRAFT_77242.

[Ascorbate biosynthesis, animals, glucose-1P => ascorbate (module M00129, partly present)]
1) D-Glucose 1-phosphate <=> UDP-glucose. Reaction R00289 (ugp1), as in step 3 of module M00549.
2) UDP-glucose <=> UDP-glucuronate. UDP-glucose + H2O + 2 NAD+ <=> UDP-glucuronate + 2 NADH + 2 H+ (R00286, EC 1.1.1.22). Catalysed by UDPglucose 6-dehydrogenase: TRIREDRAFT_123705.
3) UDP-glucuronate <=> beta-D-Glucuronoside. Reaction R01383. No gene is listed for this step.
4) beta-D-Glucuronoside <=> D-Glucuronate. Reaction R01478. No gene is listed for this step.
5) D-Glucuronate <=> L-Gulonate. L-Gulonate + NADP+ <=> D-Glucuronate + NADPH + H+ (R01481, EC 1.1.1.2). Catalysed by alcohol dehydrogenase (NADP+): TRIREDRAFT_106493, TRIREDRAFT_58412, TRIREDRAFT_77770, TRIREDRAFT_77806.
6) L-Gulonate <=> L-Gulono-1,4-lactone. L-Gulono-1,4-lactone + H2O <=> L-Gulonate (R02933, EC 3.1.1.17). Catalysed by gluconolactonase: TRIREDRAFT_62581.
7) L-Gulono-1,4-lactone => Ascorbate. Reaction R03184 then R00647 or R10053. No gene is listed for this step.

[Coenzyme A biosynthesis, pantothenate => CoA (module M00120, partly present)]
1) Pantothenate <=> D-4'-Phosphopantothenate. ATP + Pantothenate <=> ADP + D-4'-Phosphopantothenate (R03018, EC 2.7.1.33). Catalysed by type II pantothenate kinase: TRIREDRAFT_55353.
2) D-4'-Phosphopantothenate <=> (R)-4'-Phosphopantothenoyl-L-cysteine. ATP + D-4'-Phosphopantothenate + L-Cysteine <=> AMP + Diphosphate + (R)-4'-Phosphopantothenoyl-L-cysteine (R04230, EC 6.3.2.51). Catalysed by phosphopantothenate---cysteine ligase (ATP): TRIREDRAFT_3350.
3) (R)-4'-Phosphopantothenoyl-L-cysteine <=> Pantetheine 4'-phosphate. (R)-4'-Phosphopantothenoyl-L-cysteine <=> Pantetheine 4'-phosphate + CO2 (R03269, EC 4.1.1.36). Catalysed by phosphopantothenoylcysteine decarboxylase: TRIREDRAFT_68966.
4) Pantetheine 4'-phosphate <=> Dephospho-CoA. Reaction R03035. No gene is listed for this step.
5) Dephospho-CoA <=> CoA. ATP + Dephospho-CoA <=> ADP + CoA (R00130, EC 2.7.1.24). Catalysed by dephospho-CoA kinase: TRIREDRAFT_109724.

[Molybdenum cofactor biosynthesis, GTP => molybdenum cofactor (module M00880, partly present)]
1) GTP <=> (8S)-3',8-Cyclo-7,8-dihydroguanosine 5'-triphosphate. GTP + S-Adenosyl-L-methionine + Reduced acceptor <=> (8S)-3',8-Cyclo-7,8-dihydroguanosine 5'-triphosphate + 5'-Deoxyadenosine + L-Methionine + Acceptor (R09394, EC 4.1.99.22). Catalysed by GTP 3',8-cyclase: TRIREDRAFT_58837.
2) (8S)-3',8-Cyclo-7,8-dihydroguanosine 5'-triphosphate <=> Precursor Z. Reaction R11372. No gene is listed for this step.
3) Precursor Z <=> Molybdopterin. Precursor Z + 2 Thiocarboxy-[sulfur-carrier protein] <=> Molybdopterin + 2 Sulfur-carrier protein (R09395, EC 2.8.1.12). Catalysed by molybdopterin synthase catalytic subunit: TRIREDRAFT_54508.
4) Molybdopterin <=> Adenylated molybdopterin. ATP + Molybdopterin <=> Diphosphate + Adenylated molybdopterin (R09726, EC 2.7.7.75). Catalysed by gephyrin: TRIREDRAFT_78561.
5) Adenylated molybdopterin <=> Molybdoenzyme molybdenum cofactor. Adenylated molybdopterin + Molybdate <=> Molybdoenzyme molybdenum cofactor + AMP + H2O (R09735, EC 2.10.1.1). Catalysed by gephyrin: TRIREDRAFT_78561.

[Inositol phosphate metabolism, PI=> PIP2 => Ins(1,4,5)P3 => Ins(1,3,4,5)P4 (module M00130, partly present)]
1) 1-Phosphatidyl-D-myo-inositol <=> 1-Phosphatidyl-1D-myo-inositol 4-phosphate. ATP + 1-Phosphatidyl-D-myo-inositol <=> ADP + 1-Phosphatidyl-1D-myo-inositol 4-phosphate (R03361, EC 2.7.1.67). Catalysed by phosphatidylinositol 4-kinase A: TRIREDRAFT_63347; phosphatidylinositol 4-kinase type 2: TRIREDRAFT_3362; phosphatidylinositol 4-kinase B: TRIREDRAFT_123013.
2) 1-Phosphatidyl-1D-myo-inositol 4-phosphate <=> 1-Phosphatidyl-D-myo-inositol 4,5-bisphosphate. ATP + 1-Phosphatidyl-1D-myo-inositol 4-phosphate <=> ADP + 1-Phosphatidyl-D-myo-inositol 4,5-bisphosphate (R03469, EC 2.7.1.68). Catalysed by 1-phosphatidylinositol-4-phosphate 5-kinase: TRIREDRAFT_72459.
3) 1-Phosphatidyl-D-myo-inositol 4,5-bisphosphate <=> D-myo-Inositol 1,4,5-trisphosphate. 1-Phosphatidyl-D-myo-inositol 4,5-bisphosphate + H2O <=> D-myo-Inositol 1,4,5-trisphosphate + 1,2-Diacyl-sn-glycerol (R03435, EC 3.1.4.11). Catalysed by phosphatidylinositol phospholipase C, delta: TRIREDRAFT_60194, TRIREDRAFT_61746, TRIREDRAFT_71970, TRIREDRAFT_75311.
4) D-myo-Inositol 1,4,5-trisphosphate <=> 1D-myo-Inositol 1,3,4,5-tetrakisphosphate. Reaction R03433. No gene is listed for this step.

[Keratan sulfate degradation (module M00079, partly present)]
1) Keratan sulfate <=> (Gal)2 (GlcNAc)2 (S)3. Reaction R07805. No gene is listed for this step.
2) (Gal)2 (GlcNAc)2 (S)3 <=> (Gal)2 (GlcNAc)2 (S)2. Reaction R07806. No gene is listed for this step.
3) (Gal)2 (GlcNAc)2 (S)2 <=> (Gal)1 (GlcNAc)2 (S)2. Reaction R07807. No gene is listed for this step.
4) (Gal)1 (GlcNAc)2 (S)2 <=> (Gal)1 (GlcNAc)2 (S)1. G13073 + H2O <=> G13074 + Sulfate (R07808, EC 3.1.6.14). Catalysed by N-acetylglucosamine-6-sulfatase: TRIREDRAFT_61121.
5) (Gal)1 (GlcNAc)2 (S)1 <=> (Gal)1 (GlcNAc)1 (S)1. G13074 + H2O <=> G01391 + N-Acetyl-D-glucosamine (R07809, EC 3.2.1.52). Catalysed by hexosaminidase: TRIREDRAFT_105931, nag1 (TRIREDRAFT_21725), nag2 (TRIREDRAFT_23346).
- Alternative to steps 4-5: (Gal)1 (GlcNAc)2 (S)2 <=> (Gal)1 (GlcNAc)1 (S)1. G13073 + H2O <=> G01391 + N-Acetyl-D-glucosamine 6-sulfate (R07810, EC 3.2.1.52). Catalysed by hexosaminidase: TRIREDRAFT_105931, nag1, nag2.

[Betaine degradation, bacteria, betaine => pyruvate (module M00975, partly present)]
1) Betaine <=> N,N-Dimethylglycine. Reaction R13016. No gene is listed for this step.
2) N,N-Dimethylglycine <=> Sarcosine. Reaction R01564 or R01565 or R13028. No gene is listed for this step.
3) Sarcosine <=> Glycine. Sarcosine + H2O + Oxygen <=> Glycine + Formaldehyde + Hydrogen peroxide (R00610, EC 1.5.3.1). Catalysed by sarcosine oxidase / L-pipecolate oxidase: TRIREDRAFT_111357, TRIREDRAFT_79694.
4) Glycine <=> L-Serine. Reaction R00945 (TRIREDRAFT_121686, TRIREDRAFT_65295), as in step 1 of module M00141.
5) L-Serine <=> Pyruvate. L-Serine <=> Pyruvate + Ammonia (R00220, EC 4.3.1.17, 4.3.1.19). Catalysed by threonine dehydratase: TRIREDRAFT_4064, TRIREDRAFT_54128; L-serine/L-threonine ammonia-lyase: TRIREDRAFT_53091.

[GPI-anchor remodeling (module M00983, partly present)]
1) C22970 <=> C22971. C22970 + H2O <=> C22971 + Hexadecanoic acid (R13398, EC 3.-.-.-). Catalysed by GPI inositol-deacylase: TRIREDRAFT_70772.
2) C22971 <=> C22963. C22971 + H2O <=> C22963 + Ethanolamine phosphate (R13399, EC 3.1.-.-). Catalysed by ethanolamine phosphate phosphodiesterase: TRIREDRAFT_119800, TRIREDRAFT_79490.
3) C22963 <=> C22964. C22963 + H2O <=> C22964 + Unsaturated fatty acid (R13394, EC 3.1.1.-). Catalysed by post-GPI attachment to proteins factor 3: TRIREDRAFT_82606.
4) C22964 <=> C22965. Reaction R13396. No gene is listed for this step.

[Catecholamine biosynthesis, tyrosine => dopamine => noradrenaline => adrenaline (module M00042, partly present)]
1) L-Tyrosine <=> 3,4-Dihydroxy-L-phenylalanine. L-Tyrosine + Oxygen <=> 3,4-Dihydroxy-L-phenylalanine + H2O (R00731, EC 1.14.18.1). Catalysed by tyrosinase: TRIREDRAFT_45445, TRIREDRAFT_50793.
2) 3,4-Dihydroxy-L-phenylalanine <=> Dopamine. 3,4-Dihydroxy-L-phenylalanine <=> Dopamine + CO2 (R02080, EC 4.1.1.28). Catalysed by aromatic-L-amino-acid/L-tryptophan decarboxylase: TRIREDRAFT_78552.
3) Dopamine <=> L-Noradrenaline. Reaction R02535. No gene is listed for this step.
4) L-Noradrenaline <=> L-Adrenaline. Reaction R02533. No gene is listed for this step.

[Pectin degradation (module M00081, partly present)]
1) Pectin <=> Pectate. Reaction R02362. No gene is listed for this step.
2) Pectate <=> Digalacturonate. Pectate + H2O <=> Digalacturonate + Pectate (R02360, EC 3.2.1.15). Catalysed by polygalacturonase: TRIREDRAFT_103049.
3) Digalacturonate <=> D-Galacturonate. Digalacturonate + H2O <=> 2 D-Galacturonate (R07413, EC 3.2.1.67). Catalysed by galacturan 1,4-alpha-galacturonidase: TRIREDRAFT_112140, TRIREDRAFT_122780, TRIREDRAFT_70186.

[Phosphatidylcholine (PC) biosynthesis, choline => PC (module M00090, partly present)]
1) Choline <=> Choline phosphate. ATP + Choline <=> ADP + Choline phosphate (R01021, EC 2.7.1.32). Catalysed by choline kinase: TRIREDRAFT_51562.
2) Choline phosphate <=> CDP-choline. CTP + Choline phosphate <=> Diphosphate + CDP-choline (R01890, EC 2.7.7.15). Catalysed by choline-phosphate cytidylyltransferase: TRIREDRAFT_67523.
3) CDP-choline <=> Phosphatidylcholine. Reaction R01321. No gene is listed for this step.

[UDP-L-Rha biosynthesis, UDP-Glc => UDP-L-Rha (module M01021, partly present)]
1) UDP-glucose <=> UDP-4-dehydro-6-deoxy-D-glucose. Reaction R00293. No gene is listed for this step.
2) UDP-4-dehydro-6-deoxy-D-glucose <=> UDP-4-keto-rhamnose (R08704, EC 1.1.1.-, 5.1.3.-). Catalysed by 3,5-epimerase/4-reductase: TRIREDRAFT_64836.
3) UDP-4-keto-rhamnose <=> UDP-L-rhamnose. UDP-4-keto-rhamnose + NADPH + H+ <=> UDP-L-rhamnose + NADP+ (R08705, EC 1.1.1.-). Catalysed by 3,5-epimerase/4-reductase: TRIREDRAFT_64836.

[Neurosporaxanthin biosynthesis, fungi, lycopene => neurosporaxanthin (module M01042, partly present)]
1) Lycopene <=> 3,4-Dehydrolycopene. Reaction R07518. No gene is listed for this step.
2) 3,4-Dehydrolycopene <=> Torulene. Reaction R10508. No gene is listed for this step.
3) Torulene <=> 4'-Apo-beta,psi-caroten-4'-al. Torulene + Oxygen <=> 4'-Apo-beta,psi-caroten-4'-al + 3-Methyl-2-butenal (R09782, EC 1.13.11.59). Catalysed by torulene dioxygenase: TRIREDRAFT_70646.
4) 4'-Apo-beta,psi-caroten-4'-al <=> Neurosporaxanthin. 4'-Apo-beta,psi-caroten-4'-al + NAD+ + H2O <=> Neurosporaxanthin + NADH + H+ (R09783, EC 1.2.1.82). Catalysed by beta-apo-4'-carotenal oxygenase: TRIREDRAFT_74502.

[Further reactions]
- (25R)-3alpha,7alpha,12alpha-Trihydroxy-5beta-cholestan-26-oyl-CoA <=> (25S)-3alpha,7alpha,12alpha-Trihydroxy-5beta-cholestan-26-oyl-CoA (R08734, EC 5.1.99.4). Catalysed by alpha-methylacyl-CoA racemase: TRIREDRAFT_21120.
- 3alpha,7alpha,12alpha-Trihydroxy-5beta-24-oxocholestanoyl-CoA <=> Choloyl-CoA. Propanoyl-CoA + Choloyl-CoA <=> CoA + 3alpha,7alpha,12alpha-Trihydroxy-5beta-24-oxocholestanoyl-CoA (R03719, EC 2.3.1.176). Catalysed by sterol carrier protein 2: TRIREDRAFT_5270.
- (25R)-3alpha,7alpha-Dihydroxy-5beta-cholestanoyl-CoA <=> (25S)-3alpha,7alpha-Dihydroxy-5beta-cholestanoyl-CoA (R08739, EC 5.1.99.4). Catalysed by alpha-methylacyl-CoA racemase: TRIREDRAFT_21120.
- 3alpha,7alpha-Dihydroxy-5beta-24-oxocholestanoyl-CoA <=> Chenodeoxycholoyl-CoA. Propanoyl-CoA + Chenodeoxycholoyl-CoA <=> CoA + 3alpha,7alpha-Dihydroxy-5beta-24-oxocholestanoyl-CoA (R04811, EC 2.3.1.176). Catalysed by sterol carrier protein 2: TRIREDRAFT_5270.
- trans-Hex-2-enoyl-CoA <=> Hexanoyl-CoA. trans-Hex-2-enoyl-CoA + NADPH + H+ <=> Hexanoyl-CoA + NADP+ (R06985, EC 1.3.1.38). Catalysed by mitochondrial enoyl-[acyl-carrier protein] reductase / trans-2-enoyl-CoA reductase: TRIREDRAFT_66960.
- trans-Oct-2-enoyl-CoA <=> Octanoyl-CoA. Octanoyl-CoA + NADP+ <=> trans-Oct-2-enoyl-CoA + NADPH + H+ (R03776, EC 1.3.1.38). Catalysed by mitochondrial enoyl-[acyl-carrier protein] reductase / trans-2-enoyl-CoA reductase: TRIREDRAFT_66960.
- trans-Dec-2-enoyl-CoA <=> Decanoyl-CoA. Decanoyl-CoA + NADP+ <=> trans-Dec-2-enoyl-CoA + NADPH + H+ (R04753, EC 1.3.1.38). Catalysed by mitochondrial enoyl-[acyl-carrier protein] reductase / trans-2-enoyl-CoA reductase: TRIREDRAFT_66960.
- 2-trans-Dodecenoyl-CoA <=> Lauroyl-CoA. Lauroyl-CoA + NADP+ <=> 2-trans-Dodecenoyl-CoA + NADPH + H+ (R03856, EC 1.3.1.38). Catalysed by mitochondrial enoyl-[acyl-carrier protein] reductase / trans-2-enoyl-CoA reductase: TRIREDRAFT_66960.
- trans-Tetradec-2-enoyl-CoA <=> Tetradecanoyl-CoA. Tetradecanoyl-CoA + NADP+ <=> trans-Tetradec-2-enoyl-CoA + NADPH + H+ (R03989, EC 1.3.1.38). Catalysed by mitochondrial enoyl-[acyl-carrier protein] reductase / trans-2-enoyl-CoA reductase: TRIREDRAFT_66960.
- trans-Hexadec-2-enoyl-CoA <=> Palmitoyl-CoA. Palmitoyl-CoA + NADP+ <=> trans-Hexadec-2-enoyl-CoA + NADPH + H+ (R01278, EC 1.3.1.38). Catalysed by mitochondrial enoyl-[acyl-carrier protein] reductase / trans-2-enoyl-CoA reductase: TRIREDRAFT_66960.
- Cycloartenol <=> 24-Methylidenecycloartanol. Cycloartenol + S-Adenosyl-L-methionine <=> 24-Methylidenecycloartanol + S-Adenosyl-L-homocysteine (R07481, EC 2.1.1.41). Catalysed by sterol 24-C-methyltransferase: TRIREDRAFT_121166, TRIREDRAFT_56236.
- Obtusifoliol <=> 4alpha-Methyl-5alpha-ergosta-8,14,24(28)-trien-3beta-ol. Obtusifoliol + 3 [Reduced NADPH---hemoprotein reductase] + 3 Oxygen <=> 4alpha-Methyl-5alpha-ergosta-8,14,24(28)-trien-3beta-ol + Formate + 3 [Oxidized NADPH---hemoprotein reductase] + 4 H2O (R05731, EC 1.14.14.154). Catalysed by sterol 14alpha-demethylase: TRIREDRAFT_75468.
- 4alpha-Methyl-5alpha-ergosta-8,14,24(28)-trien-3beta-ol <=> 4alpha-Methylfecosterol. 4alpha-Methyl-5alpha-ergosta-8,14,24(28)-trien-3beta-ol + NADPH + H+ <=> 4alpha-Methylfecosterol + NADP+ (R07483, EC 1.3.1.70). Catalysed by Delta14-sterol reductase: TRIREDRAFT_121733, TRIREDRAFT_81049.
- 4alpha-Methylfecosterol <=> 24-Methylenelophenol (R07484, EC 5.3.3.5). Catalysed by cholestenol Delta-isomerase: TRIREDRAFT_123008, TRIREDRAFT_68843.
- Delta7-Avenasterol <=> 5-Dehydroavenasterol. Delta7-Avenasterol + 2 Ferrocytochrome b5 + Oxygen + 2 H+ <=> 5-Dehydroavenasterol + 2 Ferricytochrome b5 + 2 H2O (R07486, EC 1.14.19.20). Catalysed by Delta7-sterol 5-desaturase: TRIREDRAFT_78130.
- Isofucosterol <=> beta-Sitosterol. Isofucosterol + NADPH + H+ <=> beta-Sitosterol + NADP+ (R07488, EC 1.3.1.-). Catalysed by Delta24-sterol reductase: TRIREDRAFT_47420, TRIREDRAFT_57141, TRIREDRAFT_78685.
- 24-Methylenecholesterol <=> Campesterol. 24-Methylenecholesterol + NADPH + H+ <=> Campesterol + NADP+ (R07493, EC 1.3.1.-). Catalysed by Delta24-sterol reductase: TRIREDRAFT_47420, TRIREDRAFT_57141, TRIREDRAFT_78685.
- 3-Oxopropanoate <=> 3-Hydroxypropanoate. 3-Hydroxypropanoate + NADP+ <=> 3-Oxopropanoate + NADPH + H+ (R09289, EC 1.1.1.-). Catalysed by 3-hydroxy acid dehydrogenase / malonic semialdehyde reductase: TRIREDRAFT_120288.
- (3S)-Citramalyl-CoA <=> Acetyl-CoA + Pyruvate (R00237, EC 4.1.3.25). Catalysed by (S)-citramalyl-CoA lyase: TRIREDRAFT_2981.
- 3-Oxo-OPC8-CoA <=> OPC6-CoA. OPC6-CoA + Acetyl-CoA <=> CoA + 3-Oxo-OPC8-CoA (R07891, EC 2.3.1.16). Catalysed by acetyl-CoA acyltransferase 1: TRIREDRAFT_123720, TRIREDRAFT_3835, TRIREDRAFT_75368.
- 3-Oxo-OPC6-CoA <=> OPC4-CoA. OPC4-CoA + Acetyl-CoA <=> CoA + 3-Oxo-OPC6-CoA (R07895, EC 2.3.1.16). Catalysed by acetyl-CoA acyltransferase 1: TRIREDRAFT_123720, TRIREDRAFT_3835, TRIREDRAFT_75368.
- 3-Oxo-OPC4-CoA <=> (+)-7-Isojasmonic acid CoA. (+)-7-Isojasmonic acid CoA + Acetyl-CoA <=> CoA + 3-Oxo-OPC4-CoA (R07899, EC 2.3.1.16). Catalysed by acetyl-CoA acyltransferase 1: TRIREDRAFT_123720, TRIREDRAFT_3835, TRIREDRAFT_75368.
- 4-Coumarate <=> p-Coumaroyl-CoA. ATP + 4-Coumarate + CoA <=> AMP + Diphosphate + p-Coumaroyl-CoA (R01616, EC 6.2.1.12). Catalysed by 4-coumarate--CoA ligase: TRIREDRAFT_110663, TRIREDRAFT_122110.
- Pyruvate <=> Oxaloacetate. ATP + Pyruvate + HCO3- <=> ADP + Orthophosphate + Oxaloacetate (R00344, EC 6.4.1.1). Catalysed by pyruvate carboxylase: pyc1 (TRIREDRAFT_21957).
- Citrate <=> Acetyl-CoA. ATP + Citrate + CoA <=> ADP + Orthophosphate + Acetyl-CoA + Oxaloacetate (R00352, EC 2.3.3.8). Catalysed by ATP citrate (pro-S)-lyase: acl1 (TRIREDRAFT_121824), acl2 (TRIREDRAFT_121826).
- Norsolorinic acid <=> (1'S)-Averantin. (1'S)-Averantin + NADP+ <=> Norsolorinic acid + NADPH + H+ (R10309, EC 1.1.1.349). Catalysed by norsolorinic acid ketoreductase: TRIREDRAFT_103113, TRIREDRAFT_105884.
